One subsystem of Path2Models BMID000000142086, a genome-scale metabolic model of Micavibrio aeruginosavorus EPB: 16 reactions and 8 genes.
The model assigns no subsystems; reactions are grouped by the KEGG pathway of their KEGG reaction, so a group may be only a fragment of its pathway. Arrows are two-way because the pipeline did not curate directions.

1. 5,10-Methylenetetrahydrofolate:dUMP C-methyltransferase, EC 2.1.1.45
   (6R)-5,10-methylenetetrahydrofolate + dUMP <-> dTMP + dihydrofolate(2-)  (intracellular)
   Genes: A11S_391

2. 5,6,7,8-tetrahydrofolate:NAD+ oxidoreductase, EC 1.5.1.3
   H(+) + NADH(2-) + dihydrofolate(2-) <-> (6S)-5,6,7,8-tetrahydrofolate + NAD(+)  (intracellular)
   Genes: A11S_390

3. dihydrofolate:NAD+ oxidoreductase, EC 1.5.1.3
   H(+) + NADH(2-) + folate <-> dihydrofolate(2-) + NAD(+)  (intracellular)
   Genes: A11S_390

4. 5,6,7,8-tetrahydrofolate:NADP+ oxidoreductase, EC 1.5.1.3
   H(+) + dihydrofolate(2-) + NADPH <-> NADP(+) + (6S)-5,6,7,8-tetrahydrofolate  (intracellular)
   Genes: A11S_390

5. dihydrofolate:NADP+ oxidoreductase, EC 1.5.1.3
   H(+) + NADPH + folate <-> dihydrofolate(2-) + NADP(+)  (intracellular)
   Genes: A11S_390

6. 5,10-methylenetetrahydrofolate:NADP+ oxidoreductase, EC 1.5.1.5
   (6R)-5,10-methylenetetrahydrofolate + NADP(+) <-> (6R)-5,10-methenyltetrahydrofolate + NADPH  (intracellular)
   Genes: A11S_1735

7. 5,10-Methenyltetrahydrofolate 5-hydrolase (decyclizing), EC 3.5.4.9, 6.3.4.3
   H2O + (6R)-5,10-methenyltetrahydrofolate <-> H(+) + 10-formyltetrahydrofolate(2-)  (intracellular)
   Genes: A11S_1735

8. 10-Formyltetrahydrofolate:L-methionyl-tRNA N-formyltransferase, EC 2.1.2.9
   (6S)-5,6,7,8-tetrahydrofolate + N-formylmethionyl-tRNA(fMet) <-> 10-formyltetrahydrofolate(2-) + Met-tRNA(Met)  (intracellular)
   Genes: A11S_2344 or A11S_973

9. 5-Formyltetrahydrofolate cyclo-ligase (ADP-forming), EC 6.3.3.2
   H(+) + ATP + 5-Formyltetrahydrofolate <-> H(+) + (6R)-5,10-methenyltetrahydrofolate + ADP + phosphate  (intracellular)
   Genes: A11S_1128

10. S-Aminomethyldihydrolipoylprotein:(6S)-tetrahydrofolate aminomethyltransferase (ammonia-forming), EC 2.1.2.10
   H2O + (6R)-5,10-methenyltetrahydrofolate <-> H(+) + 5-Formyltetrahydrofolate  (intracellular)
   Genes: A11S_1344

11. 5,10-methylenetetrahydrofolate:NAD+ oxidoreductase, EC 1.5.1.15, 1.5.1.5
   (6R)-5,10-methylenetetrahydrofolate + NAD(+) <-> NADH(2-) + (6R)-5,10-methenyltetrahydrofolate  (intracellular)
   Genes: A11S_1735

12. 5,6,7,8-tetrahydrofolate:NAD+ oxidoreductase, EC 1.5.1.3
   2 H(+) + 2 NADH(2-) + folate <-> (6S)-5,6,7,8-tetrahydrofolate + 2 NAD(+)  (intracellular)
   Genes: A11S_390

13. 5,10-Methylenetetrahydrofolate:glycine hydroxymethyltransferase, EC 2.1.2.1
   (6R)-5,10-methylenetetrahydrofolate + H2O + glycine <-> L-serine + (6S)-5,6,7,8-tetrahydrofolate  (intracellular)
   Genes: A11S_950 or A11S_1344

14. S-aminomethyldihydrolipoylprotein:(6S)-tetrahydrofolate aminomethyltransferase (ammonia-forming), EC 2.1.2.10
   NH4(+) + dihydrolipoylprotein + (6R)-5,10-methylenetetrahydrofolate <-> (6S)-5,6,7,8-tetrahydrofolate + S(8)-aminomethyldihydrolipoylprotein  (intracellular)
   Genes: A11S_1344 or A11S_950

15. 5,6,7,8-tetrahydrofolate:NADP+ oxidoreductase, EC 1.5.1.3
   2 H(+) + 2 NADPH + folate <-> 2 NADP(+) + (6S)-5,6,7,8-tetrahydrofolate  (intracellular)
   Genes: A11S_390

16. 5,10-Methylenetetrahydrofolate:D-alanine 2-hydroxymethyltransferase, EC 2.1.2.7
   D-alanine zwitterion + (6R)-5,10-methylenetetrahydrofolate + H2O <-> 2-methylserine zwitterion + (6S)-5,6,7,8-tetrahydrofolate  (intracellular)
   Genes: A11S_1344 or A11S_950

Subsystem: One carbon pool by folate